Cecum.out.p_ctg.gfa.seq.fa.len.linear.fa.bin.852 (ParkinsonLab/ChickenGIT_modeling): molybdenum cofactor biosynthesis
Organism: an organism or community that the file does not name
3 reactions and 9 genes.

- H2O + ATP => ADP + Phosphate + H+ in the cytosol. ATP phosphohydrolase (protein-secreting) (EC 7.1.2.2, 3.6.3.14), encoded by (sequence_2_272989_274431 and sequence_2_275389_276771) or sequence_2_383172_383762 or sequence_2_597369_595606 or sequence_3_84437_83724 or sequence_3_90634_92346 or sequence_5_17163_18941 or sequence_9_80205_78724. KEGG R00086; MetaNetX MNXR96131.
- H2O [cytosol] + ATP [cytosol] + Mn2+ [extracellular space] => ADP [cytosol] + Phosphate [cytosol] + H+ [cytosol] + Mn2+ [cytosol]. ABC-type manganese permease complex (EC 3.6.3.35, 3.A.1.15.-, 7.2.2.c), encoded by sequence_5_3239_5890.
- H2O [cytosol] + ATP [cytosol] + Molybdate [extracellular space] => ADP [cytosol] + Phosphate [cytosol] + H+ [cytosol] + Molybdate [cytosol]. ATP phosphohydrolase (molybdate-importing) (EC 3.6.3.29, 3.A.1.8.-), no gene assigned. MetaNetX MNXR101689.